AGORA2 Akkermansia sp KLE1797: Tryptophan metabolism
Organism: Akkermansia sp KLE1797
9 reactions and 8 genes.

- chorismate + L-glutamine → anthranilate + L-glutamate + H+ + Pyruvate in the cytosol. anthranilate synthase (EC 4.1.3.27), encoded by HMPREF3038_RS02970 and HMPREF3038_RS02965. MetaNetX MNXR32743.
- anthranilate + 5-Phospho-alpha-D-ribose 1-diphosphate → Diphosphate + N-(5-Phospho-D-ribosyl)anthranilate in the cytosol. anthranilate phosphoribosyltransferase (EC 2.4.2.18), encoded by HMPREF3038_RS02965. MetaNetX MNXR68365.
- N-(5-Phospho-D-ribosyl)anthranilate ⇌ 1-(2-Carboxyphenylamino)-1-deoxy-D-ribulose 5-phosphate in the cytosol. phosphoribosylanthranilate isomerase (EC 5.3.1.24), encoded by HMPREF3038_RS02955. MetaNetX MNXR4422.
- 1-(2-Carboxyphenylamino)-1-deoxy-D-ribulose 5-phosphate + H+ → C-(3-Indolyl)-glycerol 3-phosphate + CO2 + H2O in the cytosol. indole-3-glycerol-phosphate synthase (EC 4.1.1.48), encoded by HMPREF3038_RS04340 or HMPREF3038_RS02960. MetaNetX MNXR3091.
- C-(3-Indolyl)-glycerol 3-phosphate + L-serine → Glyceraldehyde 3-phosphate + H2O + L-tryptophan in the cytosol. tryptophan synthase (indoleglycerol phosphate) (EC 4.2.1.20), encoded by HMPREF3038_RS02950 and HMPREF3038_RS02945. MetaNetX MNXR7565.
- C-(3-Indolyl)-glycerol 3-phosphate ⇌ Glyceraldehyde 3-phosphate + Indole in the cytosol. (1S,2R)-1-C-(indol-3-yl)glycerol 3-phosphate (EC 4.2.1.20), encoded by HMPREF3038_RS02950 and HMPREF3038_RS02945. MetaNetX MNXR9546.
- Indole + L-serine → H2O + L-tryptophan in the cytosol. tryptophan synthase (indole) (EC 4.2.1.122, 4.2.1.20), encoded by HMPREF3038_RS02950 and HMPREF3038_RS02945.
- H2O + L-tryptophan → Indole + Ammonium + Pyruvate in the cytosol. Tryptophanase (L-tryptophan) irreversible, encoded by HMPREF3038_RS10465.
- chorismate + Ammonium → anthranilate + H2O + H+ + Pyruvate in the cytosol. anthranilate synthase 2 (EC 4.1.3.27), encoded by HMPREF3038_RS02970 and HMPREF3038_RS02965. MetaNetX MNXR81688.